One subsystem of Pelethosoma_sp944332155_corn_gapFilled_adapted (ParkinsonLab/Chicken_microbiome), a genome-scale metabolic model of an organism or community that the file does not name: 5 reactions and 1 gene.

1. alpha-D-Glucose 1-phosphate 1,6-phosphomutase, EC 5.4.2.2, 2.7.5.1
   Glucose-1-phosphate ⇌ D-glucose-6-phosphate  (cytosol)
   Genes: k141_224_19053_17740

2. D-Ribose 1,5-phosphomutase, EC 5.4.2.2, 2.7.5.1
   Ribose 1-phosphate ⇌ ribose-5-phosphate  (cytosol)
   Genes: k141_224_19053_17740

3. alpha-D-Hexose 1-phosphate 1,6-phosphomutase, EC 5.4.2.2, 2.7.5.1
   alpha-D-Hexose 1-phosphate ⇌ alpha-D-Hexose 6-phosphate  (cytosol)
   Genes: k141_224_19053_17740

4. alpha-D-glucose 1,6-phosphomutase, EC 5.4.2.2, 2.7.5.1
   Glucose-1-phosphate ⇌ beta-D-Glucose 6-phosphate  (cytosol)
   Genes: k141_224_19053_17740

5. D-Ribose 1,5-phosphomutase, EC 5.4.2.2, 2.7.5.1
   Ribose 1-phosphate ⇌ alpha-D-Ribose 5-phosphate  (cytosol)
   Genes: k141_224_19053_17740

Subsystem: glycogen biosynthesis I (from ADP-D-Glucose)